One subsystem of AGORA2 Enterococcus faecalis TR197, a genome-scale metabolic model of Enterococcus faecalis TR197, version 2.01: 3 reactions.

1. Beta-2-1 fructan degradation, extracellular, EC 3.2.1.65
   2 H2O + Kestose (2 fru, 1 glc inulin-type fructo-oligosaccharide) => 2 D-Fructose + D-glucose  (extracellular space)

2. Beta-2-1 fructan degradation, extracellular, EC 3.2.1.65
   4 H2O + Kestopentaose (4 fru, 1 glc inulin-type fructo-oligosaccharide) => 4 D-Fructose + D-glucose  (extracellular space)

3. Beta-2-1 fructan degradation, extracellular, EC 3.2.1.65
   3 H2O + Kestotetraose (3 fru, 1 glc inulin-type fructo-oligosaccharide) => 3 D-Fructose + D-glucose  (extracellular space)

Subsystem: Plant polysaccharide degradation